One subsystem of 1338.85 (emmamglass/Bacterial_Pathogens_GENRE_Database), a genome-scale metabolic model of Streptococcus intermedius: 9 reactions and 14 genes.
The model file names no subsystems; reactions are grouped by the subsystem or pathway that their identifiers have in BiGG, VMH, KEGG or MetaCyc, so a group may be only a fragment of its pathway.
Identifiers like sie:SCIM_0793 are KEGG genes, often of other species, which seem to stand in for this genome's matching genes.

- 5'-Deoxy-5-fluorocytidine + H2O + H+ ⇌ Doxifluridine + NH3 in the cytosol. 5'-deoxy-5-fluorocytidine aminohydrolase (EC 3.5.4.5), encoded by sie:SCIM_0793 or fpr:FP2_09840 or sagp:V193_04415.
- Floxuridine + ATP ⇌ 5-Fluorodeoxyuridine monophosphate + ADP + H+ in the cytosol. ATP:5-fluorodeoxyuridine 5'-phosphotransferase (EC 2.7.1.21), encoded by sie:SCIM_0857.
- 6-Methylmercaptopurine + PRPP ⇌ 6-Methylthioinosine-5'-monophosphate + PPi + H+ in the cytosol. 6-Methylthiopurine 5'-Monophosphate Ribonucleotide:Diphosphate Phospho-D-Ribosyltransferase (EC 2.4.2.8), encoded by sie:SCIM_0010.
- Mercaptopurine + PRPP ⇌ 6-Thioinosine 5'-monophosphate + PPi + H+ in the cytosol. 6-Thioinosine 5'-Monophosphate:Diphosphate Phospho-D-Ribosyltransferase (EC 2.4.2.8), encoded by sie:SCIM_0010.
- 6-Thioinosine 5'-monophosphate + H2O + NAD ⇌ 6-Thioxanthine 5'-monophosphate + NADH + H+ in the cytosol. 6-thioinosine 5'-monophosphate:NAD+ oxidoreductase (EC 1.1.1.205), encoded by stab:STABA_v1c09680 or mfv:Mfer_0194 or pmx:PERMA_0224 or sie:SCIM_1696 or ptq:P700755_002655.
- L-Glutamine + H2O + ATP + 6-Thioxanthine 5'-monophosphate ⇌ 6-Thioguanosine monophosphate + PPi + AMP + L-Glutamate + 3 H+ in the cytosol. 6-Thioxanthine 5'-Monophosphate:L-Glutamine Amido-Ligase (Amp-Forming) (EC 6.3.5.2), encoded by siu:SII_0789.
- Thioguanine + PRPP ⇌ PPi + H+ + 6-Thioguanosine monophosphate in the cytosol. 6-Thioguanosine Monophosphate:Diphosphate Phospho-D-Ribosyltransferase (EC 2.4.2.8), encoded by sie:SCIM_0010.
- 5-FU + Ribose 1-phosphate → 5-Fluorouridine + Phosphate in the cytosol. 5-fluorouridine:phosphate alpha-D-ribosyltransferase (EC 2.4.2.3), encoded by spoa:EQM13_03920.
- 5-Fluorouridine + ATP ⇌ 5-Fluorouridine monophosphate + ADP + H+ in the cytosol. ATP:5-fluorouridine 5'-phosphotransferase (EC 2.7.1.48), encoded by sie:SCIM_0984 or sib:SIR_1761.

Genes: stab:STABA_v1c09680, mfv:Mfer_0194, pmx:PERMA_0224, sie:SCIM_1696, ptq:P700755_002655, sie:SCIM_0793, fpr:FP2_09840, sagp:V193_04415, sie:SCIM_0984, sib:SIR_1761, siu:SII_0789, sie:SCIM_0857, sie:SCIM_0010, spoa:EQM13_03920

Subsystem: Drug metabolism - other enzymes